# Nucleotide metabolism - Legionella waltersii
KEGG pathway lwa01232
Organism: Legionella waltersii (Prokaryotes > Bacteria > other Gammaproteobacteria > Legionella)
Projected from a reference pathway through KEGG orthologs, so not all of it need apply to this organism.
Class: Pathway map

Deoxyribonucleotide biosynthesis, ADP/GDP/CDP/UDP => dATP/dGTP/dCTP/dUTP (module M00053, complete in this genome):
Step 1: ADP => dADP. dADP + Thioredoxin disulfide + H2O <=> Thioredoxin + ADP (R02017, EC 1.17.4.1). Catalysed by ribonucleoside-diphosphate reductase alpha chain: nrdA (SAMEA4504053_1958); ribonucleoside-diphosphate reductase beta chain: nrdB (SAMEA4504053_1959).
Step 2: dADP <=> dATP. ATP + dADP <=> ADP + dATP (R01137, EC 2.7.4.6). Catalysed by nucleoside-diphosphate kinase: ndk (SAMEA4504053_1782).
Step 3: New starting compound: GDP => dGDP. dGDP + Thioredoxin disulfide + H2O <=> GDP + Thioredoxin (R02019, EC 1.17.4.1). Catalysed by ribonucleoside-diphosphate reductase alpha chain: nrdA; ribonucleoside-diphosphate reductase beta chain: nrdB.
Step 4: dGDP <=> dGTP. ATP + dGDP <=> ADP + dGTP (R01857, EC 2.7.4.6). Catalysed by nucleoside-diphosphate kinase: ndk.
Step 5: New starting compound: CDP => dCDP. dCDP + Thioredoxin disulfide + H2O <=> Thioredoxin + CDP (R02024, EC 1.17.4.1). Catalysed by ribonucleoside-diphosphate reductase alpha chain: nrdA; ribonucleoside-diphosphate reductase beta chain: nrdB.
Step 6: dCDP <=> dCTP. ATP + dCDP <=> ADP + dCTP (R02326, EC 2.7.4.6). Catalysed by nucleoside-diphosphate kinase: ndk.
Step 7: New starting compound: UDP <=> dUDP. dUDP + Thioredoxin disulfide + H2O <=> Thioredoxin + UDP (R02018, EC 1.17.4.1). Catalysed by ribonucleoside-diphosphate reductase alpha chain: nrdA; ribonucleoside-diphosphate reductase beta chain: nrdB.
Step 8: dUDP <=> dUTP. ATP + dUDP <=> ADP + dUTP (R02331, EC 2.7.4.6). Catalysed by nucleoside-diphosphate kinase: ndk.

Pyrimidine deoxyribonucleotide biosynthesis, UDP => dTTP (module M00938, complete in this genome):
Step 1: UDP <=> dUDP. Reaction R02018 (nrdA, nrdB), as in step 7 of module M00053.
Step 2: dUDP <=> dUTP. Reaction R02331 (ndk), as in step 8 of module M00053.
Step 3: dUTP => dUMP. dUTP + H2O <=> dUMP + Diphosphate (R02100, EC 3.6.1.23). Catalysed by dUTP diphosphatase: dut (SAMEA4504053_0946).
Step 4: dUMP => dTMP. dUMP + 5,10-Methylenetetrahydrofolate <=> Dihydrofolate + dTMP (R02101, EC 2.1.1.45). Catalysed by thymidylate synthase: thyA (SAMEA4504053_3397).
Step 5: dTMP => dTDP. ATP + dTMP <=> ADP + dTDP (R02094, EC 2.7.4.9). Catalysed by dTMP kinase: tmk (SAMEA4504053_1572).
Step 6: dTDP <=> dTTP. ATP + dTDP <=> ADP + dTTP (R02093, EC 2.7.4.6). Catalysed by nucleoside-diphosphate kinase: ndk.

Guanine ribonucleotide biosynthesis, IMP => GDP,GTP (module M00050, complete in this genome):
Step 1: IMP => Xanthosine 5'-phosphate. IMP + NAD+ + H2O <=> Xanthosine 5'-phosphate + NADH + H+ (R01130, EC 1.1.1.205). Catalysed by IMP dehydrogenase: guaB_1 (SAMEA4504053_1907), guaB_2 (SAMEA4504053_3373).
Step 2: Xanthosine 5'-phosphate => GMP. ATP + Xanthosine 5'-phosphate + Ammonia <=> AMP + Diphosphate + GMP (R01230, EC 6.3.5.2). Catalysed by GMP synthase (glutamine-hydrolysing): guaA_1 (SAMEA4504053_1906). Alternatively: ATP + Xanthosine 5'-phosphate + L-Glutamine + H2O <=> AMP + Diphosphate + GMP + L-Glutamate (R01231, EC 6.3.5.2). Catalysed by GMP synthase (glutamine-hydrolysing): guaA_1.
Step 3: GMP <=> GDP. ATP + GMP <=> ADP + GDP (R00332, EC 2.7.4.8). Catalysed by guanylate kinase: gmk (SAMEA4504053_2255).
Step 4: GDP <=> GTP. ATP + GDP <=> ADP + GTP (R00330, EC 2.7.4.6). Catalysed by nucleoside-diphosphate kinase: ndk.

Pyrimidine ribonucleotide biosynthesis, UMP => UDP/UTP,CDP/CTP (module M00052, complete in this genome):
Step 1: UMP <=> UDP. ATP + UMP <=> ADP + UDP (R00158, EC 2.7.4.22). Catalysed by uridylate kinase: pyrH (SAMEA4504053_1631).
Step 2: UDP <=> UTP. ATP + UDP <=> ADP + UTP (R00156, EC 2.7.4.6). Catalysed by nucleoside-diphosphate kinase: ndk.
Step 3: UTP => CTP. ATP + UTP + Ammonia <=> ADP + Orthophosphate + CTP (R00571, EC 6.3.4.2). Catalysed by CTP synthase: pyrG (SAMEA4504053_1405). Alternatively: ATP + UTP + L-Glutamine + H2O <=> ADP + Orthophosphate + CTP + L-Glutamate (R00573, EC 6.3.4.2). Catalysed by CTP synthase: pyrG.
Step 4: CTP <=> CDP. ATP + CDP <=> ADP + CTP (R00570, EC 2.7.4.6). Catalysed by nucleoside-diphosphate kinase: ndk.

Adenine ribonucleotide biosynthesis, IMP => ADP,ATP (module M00049, complete in this genome):
Step 1: IMP => N6-(1,2-Dicarboxyethyl)-AMP. GTP + IMP + L-Aspartate <=> GDP + Orthophosphate + N6-(1,2-Dicarboxyethyl)-AMP (R01135, EC 6.3.4.4). Catalysed by adenylosuccinate synthase: purA (SAMEA4504053_0790).
Step 2: N6-(1,2-Dicarboxyethyl)-AMP => AMP. N6-(1,2-Dicarboxyethyl)-AMP <=> Fumarate + AMP (R01083, EC 4.3.2.2). Catalysed by adenylosuccinate lyase: purB (SAMEA4504053_1133).
Step 3: AMP <=> ADP. ATP + AMP <=> 2 ADP (R00127, EC 2.7.4.3). Catalysed by adenylate kinase: adk (SAMEA4504053_1584).
Step 4: ADP <=> ATP. ATP + NDP <=> ADP + Nucleoside triphosphate (R00331, EC 2.7.4.6). Catalysed by nucleoside-diphosphate kinase: ndk.

Adenine ribonucleotide degradation, AMP => Urate (module M00958, partly present):
Step 1: AMP => IMP. Reaction R00181. No gene is listed for this step.
Step 2: IMP => Inosine. IMP + H2O <=> Inosine + Orthophosphate (R01126, EC 3.1.3.5). Catalysed by 5'-nucleotidase: ushA (SAMEA4504053_3182); 5'/3'-nucleotidase: surE (SAMEA4504053_1476).
Step 3: From the substrate of step 1: AMP => Adenosine. AMP + H2O <=> Adenosine + Orthophosphate (R00183, EC 3.1.3.5). Catalysed by 5'-nucleotidase: ushA; 5'/3'-nucleotidase: surE.
Step 4: Adenosine => Inosine. Adenosine + H2O <=> Inosine + Ammonia (R01560, EC 3.5.4.4). Catalysed by adenosine deaminase: add_1 (SAMEA4504053_0791), add_2 (SAMEA4504053_0911); purine-nucleoside/S-methyl-5'-thioadenosine phosphorylase / adenosine deaminase: yfiH (SAMEA4504053_1509).
Step 5: Inosine <=> Hypoxanthine. Inosine + Orthophosphate <=> Hypoxanthine + alpha-D-Ribose 1-phosphate (R01863, EC 2.4.2.1). Catalysed by purine-nucleoside phosphorylase: xapA (SAMEA4504053_1612); purine-nucleoside/S-methyl-5'-thioadenosine phosphorylase / adenosine deaminase: yfiH.
Step 6: Hypoxanthine => Xanthine. Reaction R01768 or R01769. No gene is listed for this step.
Step 7: Xanthine => Urate. Reaction R02103 or R02107. No gene is listed for this step.

Guanine ribonucleotide degradation, GMP => Urate (module M00959, partly present):
Step 1: GMP => Guanosine. GMP + H2O <=> Guanosine + Orthophosphate (R01227, EC 3.1.3.5). Catalysed by 5'-nucleotidase: ushA; 5'/3'-nucleotidase: surE.
Step 2: Guanosine <=> Guanine. Guanosine + Orthophosphate <=> Guanine + alpha-D-Ribose 1-phosphate (R02147, EC 2.4.2.1). Catalysed by purine-nucleoside phosphorylase: xapA; purine-nucleoside/S-methyl-5'-thioadenosine phosphorylase / adenosine deaminase: yfiH.
Step 3: Guanine => Xanthine. Reaction R01676. No gene is listed for this step.
Step 4: Xanthine => Urate. Reaction R02103 or R02107. No gene is listed for this step.

Further reactions:
  Hypoxanthine => IMP. IMP + Diphosphate <=> Hypoxanthine + 5-Phospho-alpha-D-ribose 1-diphosphate (R01132, EC 2.4.2.8). Catalysed by hypoxanthine phosphoribosyltransferase: hpt (SAMEA4504053_1751).
  dGTP => Deoxyguanosine. dGTP + H2O <=> Deoxyguanosine + Triphosphate (R01856, EC 3.1.5.1). Catalysed by dGTPase: dgt (SAMEA4504053_2079).
  dGMP => Deoxyguanosine. dGMP + H2O <=> Deoxyguanosine + Orthophosphate (R01968, EC 3.1.3.5). Catalysed by 5'-nucleotidase: ushA; 5'/3'-nucleotidase: surE.
  Deoxyguanosine <=> Guanine. Deoxyguanosine + Orthophosphate <=> Guanine + 2-Deoxy-D-ribose 1-phosphate (R01969, EC 2.4.2.1). Catalysed by purine-nucleoside phosphorylase: xapA.
  Guanine => GMP. GMP + Diphosphate <=> Guanine + 5-Phospho-alpha-D-ribose 1-diphosphate (R01229, EC 2.4.2.8). Catalysed by hypoxanthine phosphoribosyltransferase: hpt.
  dGMP <=> dGDP. ATP + dGMP <=> ADP + dGDP (R02090, EC 2.7.4.8). Catalysed by guanylate kinase: gmk.
  Uracil => UMP. UMP + Diphosphate <=> Uracil + 5-Phospho-alpha-D-ribose 1-diphosphate (R00966, EC 2.4.2.9). Catalysed by uracil phosphoribosyltransferase: upp (SAMEA4504053_2487).
  UMP => Uridine. UMP + H2O <=> Uridine + Orthophosphate (R00963, EC 3.1.3.5). Catalysed by 5'-nucleotidase: ushA; 5'/3'-nucleotidase: surE.
  Uridine => UMP. ATP + Uridine <=> ADP + UMP (R00964, EC 2.7.1.48). Catalysed by uridine kinase: udk_1 (SAMEA4504053_2051), udk_2 (SAMEA4504053_2902).
  Uridine => UMP. GTP + Uridine <=> GDP + UMP (R00968, EC 2.7.1.48). Catalysed by uridine kinase: udk_1, udk_2.
  Uridine <=> Uracil. Uridine + Orthophosphate <=> Uracil + alpha-D-Ribose 1-phosphate (R01876, EC 2.4.2.3). Catalysed by uridine phosphorylase: udp (SAMEA4504053_1589).
  CMP => Cytidine. CMP + H2O <=> Cytidine + Orthophosphate (R00511, EC 3.1.3.5). Catalysed by 5'-nucleotidase: ushA; 5'/3'-nucleotidase: surE.
  Cytidine => CMP. ATP + Cytidine <=> ADP + CMP (R00513, EC 2.7.1.48). Catalysed by uridine kinase: udk_1, udk_2.
  CMP <=> CDP. ATP + CMP <=> ADP + CDP (R00512, EC 2.7.4.25). Catalysed by CMP/dCMP kinase: cmk (SAMEA4504053_1593).
  Cytidine => CMP. GTP + Cytidine <=> GDP + CMP (R00517, EC 2.7.1.48). Catalysed by uridine kinase: udk_1, udk_2.
  Cytidine => Uridine. Cytidine + H2O <=> Uridine + Ammonia (R01878, EC 3.5.4.5). Catalysed by cytidine deaminase: cdd (SAMEA4504053_1613).
  dUMP => dUDP. ATP + dUMP <=> ADP + dUDP (R02098, EC 2.7.4.9). Catalysed by dTMP kinase: tmk.
  dUMP => Deoxyuridine. dUMP + H2O <=> Deoxyuridine + Orthophosphate (R02102, EC 3.1.3.5). Catalysed by 5'-nucleotidase: ushA; 5'/3'-nucleotidase: surE.
  Deoxyuridine => dUMP. ATP + Deoxyuridine <=> ADP + dUMP (R02099, EC 2.7.1.21). Catalysed by thymidine kinase: tdk (SAMEA4504053_0970).
  dCMP => Deoxycytidine. dCMP + H2O <=> Deoxycytidine + Orthophosphate (R01664, EC 3.1.3.5). Catalysed by 5'-nucleotidase: ushA; 5'/3'-nucleotidase: surE.
  dCMP <=> dCDP. ATP + dCMP <=> ADP + dCDP (R01665, EC 2.7.4.25). Catalysed by CMP/dCMP kinase: cmk.
  Deoxycytidine => Deoxyuridine. Deoxycytidine + H2O <=> Deoxyuridine + Ammonia (R02485, EC 3.5.4.5). Catalysed by cytidine deaminase: cdd.
  dCTP => dUTP. dCTP + H2O <=> dUTP + Ammonia (R02325, EC 3.5.4.13). Catalysed by dCTP deaminase: dcd (SAMEA4504053_3469).
  dTMP => Thymidine. dTMP + H2O <=> Thymidine + Orthophosphate (R01569, EC 3.1.3.5). Catalysed by 5'-nucleotidase: ushA; 5'/3'-nucleotidase: surE.
  Thymidine => dTMP. ATP + Thymidine <=> ADP + dTMP (R01567, EC 2.7.1.21). Catalysed by thymidine kinase: tdk.
  Thymidine <=> Thymine. Thymidine + Orthophosphate <=> Thymine + 2-Deoxy-D-ribose 1-phosphate (R01570, EC 2.4.2.4). Catalysed by thymidine phosphorylase: pdp (SAMEA4504053_0201).
  dTTP => dTMP. dTTP + H2O <=> dTMP + Diphosphate (R11323, EC 3.6.1.-). Catalysed by nucleoside triphosphate pyrophosphatase: maf (SAMEA4504053_2285).
  Adenosine <=> Adenine. Adenosine + Orthophosphate <=> Adenine + alpha-D-Ribose 1-phosphate (R01561, EC 2.4.2.1). Catalysed by purine-nucleoside phosphorylase: xapA; purine-nucleoside/S-methyl-5'-thioadenosine phosphorylase / adenosine deaminase: yfiH.
  Xanthine => Xanthosine 5'-phosphate. Xanthosine 5'-phosphate + Diphosphate <=> Xanthine + 5-Phospho-alpha-D-ribose 1-diphosphate (R02142, EC 2.4.2.8). Catalysed by hypoxanthine phosphoribosyltransferase: hpt.
  Xanthosine 5'-phosphate => Xanthosine. Xanthosine 5'-phosphate + H2O <=> Xanthosine + Orthophosphate (R02719, EC 3.1.3.5). Catalysed by 5'-nucleotidase: ushA; 5'/3'-nucleotidase: surE.
  Xanthosine <=> Xanthine. Xanthosine + Orthophosphate <=> Xanthine + alpha-D-Ribose 1-phosphate (R02297, EC 2.4.2.1). Catalysed by purine-nucleoside phosphorylase: xapA.
  UTP => UMP. UTP + H2O <=> UMP + Diphosphate (R00662, EC 3.6.1.-). Catalysed by nucleoside triphosphate pyrophosphatase: maf.
  CTP => CMP. CTP + H2O <=> CMP + Diphosphate (R00515, EC 3.6.1.-). Catalysed by nucleoside triphosphate pyrophosphatase: maf.
  XTP => Xanthosine 5'-phosphate. XTP + H2O <=> Xanthosine 5'-phosphate + Diphosphate (R02720, EC 3.6.1.66). Catalysed by XTP/dITP diphosphohydrolase: SAMEA4504053_0950.
  dIDP <=> dITP. ATP + dIDP <=> ADP + dITP (R03530, EC 2.7.4.6). Catalysed by nucleoside-diphosphate kinase: ndk.
  dITP => 2'-Deoxyinosine 5'-phosphate. dITP + H2O <=> 2'-Deoxyinosine 5'-phosphate + Diphosphate (R03531, EC 3.6.1.66). Catalysed by XTP/dITP diphosphohydrolase: SAMEA4504053_0950.
  2'-Deoxyinosine 5'-phosphate => Deoxyinosine. 2'-Deoxyinosine 5'-phosphate + H2O <=> Deoxyinosine + Orthophosphate (R12958, EC 3.1.3.5). Catalysed by 5'-nucleotidase: ushA; 5'/3'-nucleotidase: surE.
  Deoxyinosine <=> Hypoxanthine. Deoxyinosine + Orthophosphate <=> Hypoxanthine + 2-Deoxy-D-ribose 1-phosphate (R02748, EC 2.4.2.1). Catalysed by purine-nucleoside phosphorylase: xapA.
  IDP <=> ITP. ATP + IDP <=> ADP + ITP (R00722, EC 2.7.4.6). Catalysed by nucleoside-diphosphate kinase: ndk.
  dAMP <=> dADP. ATP + dAMP <=> ADP + dADP (R01547, EC 2.7.4.3). Catalysed by adenylate kinase: adk.
  dAMP => Deoxyadenosine. dAMP + H2O <=> Deoxyadenosine + Orthophosphate (R02088, EC 3.1.3.5). Catalysed by 5'-nucleotidase: ushA; 5'/3'-nucleotidase: surE.
  Deoxyadenosine => Deoxyinosine. Deoxyadenosine + H2O <=> Deoxyinosine + Ammonia (R02556, EC 3.5.4.4). Catalysed by adenosine deaminase: add_1, add_2.
  Deoxyadenosine <=> Adenine. Deoxyadenosine + Orthophosphate <=> Adenine + 2-Deoxy-D-ribose 1-phosphate (R02557, EC 2.4.2.1). Catalysed by purine-nucleoside phosphorylase: xapA.

Modules complete in this genome:
  Adenine ribonucleotide biosynthesis, IMP => ADP,ATP (M00049)
  Guanine ribonucleotide biosynthesis, IMP => GDP,GTP (M00050)
  Pyrimidine ribonucleotide biosynthesis, UMP => UDP/UTP,CDP/CTP (M00052)
  Deoxyribonucleotide biosynthesis, ADP/GDP/CDP/UDP => dATP/dGTP/dCTP/dUTP (M00053)
  Pyrimidine deoxyribonucleotide biosynthesis, UDP => dTTP (M00938)
